Metabolic pathways - Sodalis praecaptivus (part 6 of 9)
KEGG pathway sod01100
Organism: Sodalis praecaptivus (Prokaryotes > Bacteria > Enterobacteria > Sodalis)
Derived from the reference map by orthology, which does not show that the pathway is active here.

Further reactions:
- 8-Amino-7-(carboxyamino)nonanoate <=> Dethiobiotin. 8-Amino-7-(carboxyamino)nonanoate + ATP <=> Dethiobiotin + ADP + Orthophosphate (R12934, EC 6.3.3.3). Catalysed by dethiobiotin synthetase: ynfK, bioD.
- UDP-N-acetyl-2-amino-2-deoxy-D-glucuronate <=> UDP-2-acetamido-2-deoxy-alpha-D-ribo-hex-3-uluronate. UDP-N-acetyl-2-amino-2-deoxy-D-glucuronate + NAD+ <=> UDP-2-acetamido-2-deoxy-alpha-D-ribo-hex-3-uluronate + NADH + H+ (R10140, EC 1.1.1.335). Catalysed by UDP-N-acetyl-2-amino-2-deoxyglucuronate dehydrogenase: Sant_2703.
- Decaprenol phosphate + UDP-N-acetyl-D-glucosamine <=> GlcNAc-pyrophosphoryldecaprenol. UDP-N-acetyl-D-glucosamine + Decaprenol phosphate <=> UMP + GlcNAc-pyrophosphoryldecaprenol (R12075, EC 2.7.8.35). Catalysed by UDP-GlcNAc:undecaprenyl-phosphate/decaprenyl-phosphate GlcNAc-1-phosphate transferase: rfe (Sant_0289).
- 1D-myo-Inositol 3-phosphate <=> myo-Inositol. 1D-myo-Inositol 3-phosphate + H2O <=> myo-Inositol + Orthophosphate (R01187, EC 3.1.3.25). Catalysed by myo-inositol-1(or 4)-monophosphatase: suhB (Sant_1122).
- Glycerone <=> Glycerone phosphate. ATP + Glycerone <=> ADP + Glycerone phosphate (R01011, EC 2.7.1.29). Catalysed by glycerone kinase: Sant_0988.
- N4-Acetylaminobutanal <=> 4-Acetamidobutanoate. N4-Acetylaminobutanal + NAD+ + H2O <=> 4-Acetamidobutanoate + NADH + H+ (R05050, EC 1.2.1.3). Catalysed by aldehyde dehydrogenase (NAD+): Sant_0684, Sant_P0356.
- Putrescine <=> gamma-L-Glutamylputrescine. ATP + L-Glutamate + Putrescine <=> ADP + Orthophosphate + gamma-L-Glutamylputrescine (R07414, EC 6.3.1.11). Catalysed by gamma-glutamylputrescine synthase: puuA (Sant_1485).
- 6-Phospho-D-gluconate <=> 2-Dehydro-3-deoxy-6-phospho-D-gluconate. 6-Phospho-D-gluconate <=> 2-Dehydro-3-deoxy-6-phospho-D-gluconate + H2O (R02036, EC 4.2.1.12). Catalysed by phosphogluconate dehydratase: edd (Sant_3899).
- cis,cis-Muconate <=> (S)-5-Oxo-2,5-dihydrofuran-2-acetate (R06989, EC 5.5.1.1). Catalysed by muconate cycloisomerase: Sant_P0153.
- sn-Glycerol 3-phosphate <=> 1-Acyl-sn-glycerol 3-phosphate. sn-Glycerol 3-phosphate + Acyl-CoA <=> 1-Acyl-sn-glycerol 3-phosphate + CoA (R00851, EC 2.3.1.15). Catalysed by glycerol-3-phosphate O-acyltransferase: plsB (Sant_3877).
- 1-Acyl-sn-glycerol 3-phosphate <=> Phosphatidate. Phosphatidate + CoA <=> 1-Acyl-sn-glycerol 3-phosphate + Acyl-CoA (R02241, EC 2.3.1.51). Catalysed by 1-acyl-sn-glycerol-3-phosphate acyltransferase: plsC (Sant_3596).
- (S)-1-Pyrroline-5-carboxylate <=> L-Proline. L-Proline + NAD+ <=> (S)-1-Pyrroline-5-carboxylate + NADH + H+ (R01248, EC 1.5.1.2). Catalysed by pyrroline-5-carboxylate reductase: proC.
- 1,6-Anhydro-N-acetyl-beta-muramate <=> N-Acetylmuramic acid 6-phosphate. ATP + 1,6-Anhydro-N-acetyl-beta-muramate + H2O <=> ADP + N-Acetylmuramic acid 6-phosphate (R12755, EC 2.7.1.170). Catalysed by anhydro-N-acetylmuramic acid kinase: anmK (Sant_2036).
- Prephenate <=> L-Arogenate. Oxaloacetate + L-Arogenate <=> L-Aspartate + Prephenate (R01731, EC 2.6.1.57). Catalysed by aromatic-amino-acid transaminase: tyrB.
- L-Ornithine <=> D-Ornithine (R00672, EC 5.1.1.10). Catalysed by amino-acid racemase: Sant_1269.
- L-Arogenate <=> L-Phenylalanine. L-Arogenate <=> L-Phenylalanine + H2O + CO2 (R00691, EC 4.2.1.51, 4.2.1.91). Catalysed by cyclohexadienyl dehydratase: pheC; chorismate mutase / prephenate dehydratase: pheA.
- N-Acetyl-D-glucosamine <=> N-Acetyl-D-glucosamine 6-phosphate. ATP + N-Acetyl-D-glucosamine <=> ADP + N-Acetyl-D-glucosamine 6-phosphate (R01201, EC 2.7.1.59). Catalysed by N-acetylglucosamine kinase: Sant_3749.
- L-Ornithine <=> Putrescine. L-Ornithine <=> Putrescine + CO2 (R00670, EC 4.1.1.17). Catalysed by ornithine decarboxylase: speC (Sant_0732).
- Nitrate <=> Nitrite. Nitrate + Hydroquinone <=> Nitrite + Quinone + H2O (R09497, EC 1.7.5.1). Catalysed by nitrate reductase / nitrite oxidoreductase, alpha subunit: Sant_0171; nitrate reductase / nitrite oxidoreductase, beta subunit: Sant_0172; nitrate reductase gamma subunit: narV.
- UDP-glucuronate <=> UDP-D-galacturonate (R01385, EC 5.1.3.6). Catalysed by UDP-glucuronate 4-epimerase: uge (Sant_1831).
- UDP-alpha-D-galactose <=> UDP-alpha-D-galactofuranose (R00505, EC 5.4.99.9). Catalysed by UDP-galactopyranose mutase: Sant_1936.
- Hexadecanoic acid <=> Palmitoyl-CoA. ATP + Hexadecanoic acid + CoA <=> AMP + Palmitoyl-CoA + Diphosphate (R01280, EC 6.2.1.3). Catalysed by long-chain-fatty-acid---CoA ligase: Sant_0213.
- Ubiquinone + NADH + H+ => Ubiquinol + NAD+. Ubiquinone + NADH + H+ + 4 H+ <=> Ubiquinol + NAD+ + 4 H+ (R11945, EC 7.1.1.2). Catalysed by NADH-quinone oxidoreductase subunit A: nuoA (Sant_1342); NADH-quinone oxidoreductase subunit B: nuoB (Sant_1343); NADH-quinone oxidoreductase subunit E: nuoE (Sant_1345); NADH-quinone oxidoreductase subunit F: nuoF (Sant_1346); NADH-quinone oxidoreductase subunit G: nuoG (Sant_1347); NADH-quinone oxidoreductase subunit H: nuoH (Sant_1348); NADH-quinone oxidoreductase subunit I: nuoI (Sant_1349); NADH-quinone oxidoreductase subunit J: nuoJ (Sant_1350); NADH-quinone oxidoreductase subunit K: nuoK (Sant_1351); NADH-quinone oxidoreductase subunit L: nuoL (Sant_1352); NADH-quinone oxidoreductase subunit M: nuoM (Sant_1353); NADH-quinone oxidoreductase subunit N: nuoN (Sant_1354); NADH-quinone oxidoreductase subunit C/D: nuoC (Sant_1344).
- D-Ribose 5-phosphate <=> 5-Phospho-alpha-D-ribose 1-diphosphate. ATP + D-Ribose 5-phosphate <=> AMP + 5-Phospho-alpha-D-ribose 1-diphosphate (R01049, EC 2.7.6.1). Catalysed by ribose-phosphate pyrophosphokinase: prs (Sant_2116).
- 2-Oxoadipate <=> Glutaryl-CoA. 2-Oxoadipate + CoA + NAD+ <=> Glutaryl-CoA + CO2 + NADH + H+ (R01933, EC 1.2.1.-). Catalysed by dihydrolipoyl dehydrogenase: lpdA; 2-oxoglutarate dehydrogenase E2 component (dihydrolipoamide succinyltransferase): sucB.
- 6-Deoxy-6-sulfo-D-fructose 1-phosphate <=> (2S)-3-Sulfolactaldehyde. 6-Deoxy-6-sulfo-D-fructose 1-phosphate <=> Glycerone phosphate + (2S)-3-Sulfolactaldehyde (R10760, EC 4.1.2.57). Catalysed by sulfofructosephosphate aldolase: Sant_P0168.
- Malonyl-[acyl-carrier protein] + Hexadecanoyl-[acp] <=> 3-Oxostearoyl-[acp]. Hexadecanoyl-[acp] + Malonyl-[acyl-carrier protein] <=> 3-Oxostearoyl-[acp] + Acyl-carrier protein + CO2 (R07762, EC 2.3.1.179, 2.3.1.41). Catalysed by 3-oxoacyl-[acyl-carrier-protein] synthase I: fabB; 3-oxoacyl-[acyl-carrier-protein] synthase II: Sant_0046, fabF.
- 3-Oxostearoyl-[acp] <=> (3R)-3-Hydroxyoctadecanoyl-[acyl-carrier protein]. 3-Oxostearoyl-[acp] + NADPH + H+ <=> (3R)-3-Hydroxyoctadecanoyl-[acyl-carrier protein] + NADP+ (R07763, EC 1.1.1.100). Catalysed by 3-oxoacyl-[acyl-carrier protein] reductase: Sant_0956, Sant_2336, fabG, Sant_3083, Sant_P0173.
- (3R)-3-Hydroxyoctadecanoyl-[acyl-carrier protein] <=> (2E)-Octadecenoyl-[acp]. (3R)-3-Hydroxyoctadecanoyl-[acyl-carrier protein] <=> (2E)-Octadecenoyl-[acp] + H2O (R07764, EC 2.3.1.-, 4.2.1.-). Catalysed by 3-hydroxyacyl-[acyl-carrier-protein] dehydratase: fabZ.
- (2E)-Octadecenoyl-[acp] <=> Octadecanoyl-[acyl-carrier protein]. (2E)-Octadecenoyl-[acp] + NADH + H+ <=> Octadecanoyl-[acyl-carrier protein] + NAD+ (R07765, EC 1.3.1.9). Catalysed by enoyl-[acyl-carrier protein] reductase I: fabI.
- Octanoic acid <=> [Lipoyl-carrier protein E2]-N6-octanoyl-L-lysine. ATP + Octanoic acid + Lipoyl-carrier protein E2 <=> [Lipoyl-carrier protein E2]-N6-octanoyl-L-lysine + AMP + Diphosphate (R12429, EC 6.3.1.20). Catalysed by lipoate---protein ligase: lplA (Sant_2068).
- Retinol <=> Retinal. Retinol + NAD+ <=> Retinal + NADH + H+ (R02124, EC 1.1.1.1). Catalysed by S-(hydroxymethyl)glutathione dehydrogenase / alcohol dehydrogenase: Sant_1424; alcohol dehydrogenase, propanol-preferring: Sant_3765.
- CoA <=> Acyl-carrier protein. CoA + Apo-[acyl-carrier protein] <=> Adenosine 3',5'-bisphosphate + Acyl-carrier protein (R01625, EC 2.7.8.7). Catalysed by holo-[acyl-carrier protein] synthase: acpS (Sant_1102).
- Acyl-carrier protein <=> Pantetheine 4'-phosphate. Acyl-carrier protein + H2O <=> Pantetheine 4'-phosphate + Apo-[acyl-carrier protein] (R01623, EC 3.1.4.14). Catalysed by acyl carrier protein phosphodiesterase: Sant_3031.
- Pantetheine 4'-phosphate <=> Dephospho-CoA. Dephospho-CoA + H2O <=> Pantetheine 4'-phosphate + AMP (R03036, EC 3.6.1.9). Catalysed by nucleoside triphosphate diphosphatase: mazG (Sant_3263).
- Acetoacetyl-CoA <=> (S)-3-Hydroxybutanoyl-CoA. (S)-3-Hydroxybutanoyl-CoA + NADP+ <=> Acetoacetyl-CoA + NADPH + H+ (R01976, EC 1.1.1.157). Catalysed by 3-hydroxybutyryl-CoA dehydrogenase: Sant_P0124.
- 3-Oxopropanoate <=> beta-Alanine. beta-Alanine + 2-Oxoglutarate <=> 3-Oxopropanoate + L-Glutamate (R00908, EC 2.6.1.19). Catalysed by 4-aminobutyrate aminotransferase: Sant_2160.
- Propanoyl-CoA <=> Propanoyl phosphate. Propanoyl-CoA + Orthophosphate <=> Propanoyl phosphate + CoA (R00921, EC 2.3.1.8). Catalysed by phosphate acetyltransferase: pta; putative phosphotransacetylase: Sant_2121.
- 2,5-Dichloro-4-oxohex-2-enedioate <=> 2,5-Dichloro-carboxymethylenebut-2-en-4-olide. 2,5-Dichloro-carboxymethylenebut-2-en-4-olide + H2O <=> 2,5-Dichloro-4-oxohex-2-enedioate (R06835, EC 3.1.1.45). Catalysed by carboxymethylenebutenolidase: ysgA (Sant_0245), Sant_2274.
- Fumarate <=> L-Aspartate. L-Aspartate <=> Fumarate + Ammonia (R00490, EC 4.3.1.1). Catalysed by aspartate ammonia-lyase: aspA (Sant_3553).
- L-Glutamate <=> L-Glutamine. L-Glutamine + H2O <=> L-Glutamate + Ammonia (R00256, EC 6.3.5.5). Catalysed by carbamoyl-phosphate synthase large subunit: carB; carbamoyl-phosphate synthase small subunit: carA.
- 2-Oxoglutaramate <=> 2-Oxoglutarate. 2-Oxoglutaramate + H2O <=> 2-Oxoglutarate + Ammonia (R00269, EC 3.5.1.3). Catalysed by omega-amidase: Sant_3154.
- L-Glutamate <=> D-Glutamate (R00260, EC 5.1.1.3). Catalysed by glutamate racemase: murI (Sant_3947).
- 2-Oxoglutarate <=> L-Glutamate. 2 L-Glutamate + NADP+ <=> L-Glutamine + 2-Oxoglutarate + NADPH + H+ (R00114, EC 1.4.1.13). Catalysed by glutamate synthase (NADPH) large chain: gltB; glutamate synthase (NADPH) small chain: gltD.
- L-Glutamate <=> (S)-1-Pyrroline-5-carboxylate. (S)-1-Pyrroline-5-carboxylate + NAD+ + 2 H2O <=> L-Glutamate + NADH + H+ (R00707, EC 1.2.1.88). Catalysed by RHH-type transcriptional regulator, proline utilization regulon repressor / proline dehydrogenase / delta 1-pyrroline-5-carboxylate dehydrogenase: putA.
- 2-Oxoglutarate <=> L-Glutamate. L-Glutamate + NAD+ + H2O <=> 2-Oxoglutarate + Ammonia + NADH + H+ (R00243, EC 1.4.1.3). Catalysed by glutamate dehydrogenase (NAD(P)+): gdhA.
- 2-Hydroxy-3-oxopropanoate <=> 2-Dehydro-3-deoxy-D-glucarate. 2-Hydroxy-3-oxopropanoate + Pyruvate <=> 2-Dehydro-3-deoxy-D-glucarate (R03277, EC 4.1.2.20). Catalysed by 2-dehydro-3-deoxyglucarate aldolase: garL (Sant_3269).
- Glyoxylate <=> Glycolate. Glycolate + NADP+ <=> Glyoxylate + NADPH + H+ (R00465, EC 1.1.1.79). Catalysed by glyoxylate/hydroxypyruvate/2-ketogluconate reductase: Sant_0094; glyoxylate/hydroxypyruvate reductase: Sant_2202.
- (4R)-4-Hydroxy-2-oxoglutarate <=> L-erythro-4-Hydroxyglutamate. L-erythro-4-Hydroxyglutamate + 2-Oxoglutarate <=> (4R)-4-Hydroxy-2-oxoglutarate + L-Glutamate (R05052, EC 2.6.1.1). Catalysed by aspartate aminotransferase: Sant_1553, aatA, Sant_3093; aspartate aminotransferase: aspC.
- L-erythro-4-Hydroxyglutamate <=> L-1-Pyrroline-3-hydroxy-5-carboxylate. L-1-Pyrroline-3-hydroxy-5-carboxylate + NAD+ + 2 H2O <=> L-erythro-4-Hydroxyglutamate + NADH + H+ (R04444, EC 1.2.1.88). Catalysed by RHH-type transcriptional regulator, proline utilization regulon repressor / proline dehydrogenase / delta 1-pyrroline-5-carboxylate dehydrogenase: putA.
- L-erythro-4-Hydroxyglutamate <=> L-1-Pyrroline-3-hydroxy-5-carboxylate. L-1-Pyrroline-3-hydroxy-5-carboxylate + NADP+ + 2 H2O <=> L-erythro-4-Hydroxyglutamate + NADPH + H+ (R04445, EC 1.2.1.88). Catalysed by RHH-type transcriptional regulator, proline utilization regulon repressor / proline dehydrogenase / delta 1-pyrroline-5-carboxylate dehydrogenase: putA.
- L-erythro-4-Hydroxyglutamate <=> L-4-Hydroxyglutamate semialdehyde. L-erythro-4-Hydroxyglutamate + NADH + H+ <=> L-4-Hydroxyglutamate semialdehyde + NAD+ + H2O (R05051, EC 1.2.1.88). Catalysed by RHH-type transcriptional regulator, proline utilization regulon repressor / proline dehydrogenase / delta 1-pyrroline-5-carboxylate dehydrogenase: putA.
- Glycolaldehyde <=> Glycolate. Glycolaldehyde + NAD+ + H2O <=> Glycolate + NADH + H+ (R01333, EC 1.2.1.21). Catalysed by lactaldehyde dehydrogenase / glycolaldehyde dehydrogenase: aldA (Sant_3710).
- Pyridoxine <=> Pyridoxine phosphate. ATP + Pyridoxine <=> ADP + Pyridoxine phosphate (R01909, EC 2.7.1.35). Catalysed by pyridoxine kinase: pdxY (Sant_2032).
- Glycine <=> L-Threonine. L-Threonine <=> Glycine + Acetaldehyde (R00751, EC 4.1.2.48). Catalysed by threonine aldolase: ltaE (Sant_2656).
- Pyruvate <=> (S)-Lactate. (S)-Lactate + 2 Ferricytochrome c <=> Pyruvate + 2 Ferrocytochrome c + 2 H+ (R00196, EC 1.1.2.3). Catalysed by L-lactate dehydrogenase (cytochrome): Sant_2150, Sant_2196, lctD (Sant_2280).
- Acetate <=> Acetyl adenylate. ATP + Acetate <=> Diphosphate + Acetyl adenylate (R00316, EC 6.2.1.1). Catalysed by acetyl-CoA synthetase: acs.
- Acetyl adenylate <=> Acetyl-CoA. Acetyl adenylate + CoA <=> AMP + Acetyl-CoA (R00236, EC 6.2.1.1). Catalysed by acetyl-CoA synthetase: acs.
- Acetaldehyde <=> Acetate. Acetaldehyde + NAD+ + H2O <=> Acetate + NADH + H+ (R00710, EC 1.2.1.3). Catalysed by aldehyde dehydrogenase (NAD+): Sant_0684, Sant_P0356.
- Acetaldehyde <=> Acetate. Acetaldehyde + NADP+ + H2O <=> Acetate + NADPH + H+ (R00711, EC 1.2.1.-). Catalysed by aldehyde dehydrogenase: Sant_0106.
- Phosphonoacetate <=> Acetate. Phosphonoacetate + H2O <=> Acetate + Orthophosphate (R00318, EC 3.11.1.2). Catalysed by phosphonoacetate hydrolase: Sant_0055.
- Methylphosphonate <=> alpha-D-Ribose 1-methylphosphonate 5-triphosphate. ATP + Methylphosphonate <=> alpha-D-Ribose 1-methylphosphonate 5-triphosphate + Adenine (R10185, EC 2.7.8.37). Catalysed by alpha-D-ribose 1-methylphosphonate 5-triphosphate synthase subunit PhnL: phnL (Sant_P0025); alpha-D-ribose 1-methylphosphonate 5-triphosphate synthase subunit PhnI: phnI (Sant_P0022); alpha-D-ribose 1-methylphosphonate 5-triphosphate synthase subunit PhnH: phnH (Sant_P0021); alpha-D-ribose 1-methylphosphonate 5-triphosphate synthase subunit PhnG: phnG (Sant_P0020).
- alpha-D-Ribose 1-methylphosphonate 5-triphosphate <=> alpha-D-Ribose 1-methylphosphonate 5-phosphate. alpha-D-Ribose 1-methylphosphonate 5-triphosphate + H2O <=> alpha-D-Ribose 1-methylphosphonate 5-phosphate + Diphosphate (R10186, EC 3.6.1.63). Catalysed by alpha-D-ribose 1-methylphosphonate 5-triphosphate diphosphatase: phnM (Sant_P0026).
- alpha-D-Ribose 1-methylphosphonate 5-phosphate <=> alpha-D-Ribose 1,2-cyclic phosphate 5-phosphate. alpha-D-Ribose 1-methylphosphonate 5-phosphate + S-Adenosyl-L-methionine + Reduced acceptor <=> alpha-D-Ribose 1,2-cyclic phosphate 5-phosphate + Methane + L-Methionine + 5'-Deoxyadenosine + Acceptor (R10204, EC 4.7.1.1). Catalysed by alpha-D-ribose 1-methylphosphonate 5-phosphate C-P lyase: phnJ (Sant_P0023).
- alpha-D-Ribose 1,2-cyclic phosphate 5-phosphate <=> D-Ribose 1,5-bisphosphate. alpha-D-Ribose 1,2-cyclic phosphate 5-phosphate + H2O <=> D-Ribose 1,5-bisphosphate (R10205, EC 3.1.4.55). Catalysed by phosphoribosyl 1,2-cyclic phosphate phosphodiesterase: phnP (Sant_P0028).
- D-Ribose 1,5-bisphosphate <=> 5-Phospho-alpha-D-ribose 1-diphosphate. D-Ribose 1,5-bisphosphate + ATP <=> 5-Phospho-alpha-D-ribose 1-diphosphate + ADP (R06836, EC 2.7.4.23). Catalysed by ribose 1,5-bisphosphokinase: phnN (Sant_P0027).
- (S)-Lactate <=> Lactoyl-CoA. Lactoyl-CoA + Propanoate <=> (S)-Lactate + Propanoyl-CoA (R01449, EC 2.8.3.1). Catalysed by propionate CoA-transferase: Sant_3294.
- Methylglyoxal <=> Pyruvate. Methylglyoxal + NAD+ + H2O <=> Pyruvate + NADH + H+ (R00203, EC 1.2.1.22). Catalysed by lactaldehyde dehydrogenase / glycolaldehyde dehydrogenase: aldA.
- Acetyl phosphate <=> Acetate. Acetyl phosphate + H2O <=> Acetate + Orthophosphate (R00317, EC 3.6.1.7). Catalysed by acylphosphatase: yccX (Sant_2583).
- Pyruvate <=> Acetyl-CoA. Acetyl-CoA + Formate <=> CoA + Pyruvate (R00212, EC 2.3.1.54). Catalysed by formate C-acetyltransferase: pflB (Sant_2637).
- Pyruvate <=> (S)-Lactate. (S)-Lactate + NAD+ <=> Pyruvate + NADH + H+ (R00703, EC 1.1.1.27). Catalysed by L-lactate dehydrogenase: Sant_1494.
- Pyruvate <=> (R)-Lactate. (R)-Lactate + NAD+ <=> Pyruvate + NADH + H+ (R00704, EC 1.1.1.28). Catalysed by D-lactate dehydrogenase (quinone): Sant_2282; D-lactate dehydrogenase: Sant_1912.
- Pyruvate <=> L-Cysteine. L-Cysteine + H2O <=> Hydrogen sulfide + Pyruvate + Ammonia (R00782, EC 4.4.1.13). Catalysed by cysteine-S-conjugate beta-lyase: metC; cysteine-S-conjugate beta-lyase: Sant_1675.
- L-Cystine <=> Thiocysteine. L-Cystine + H2O <=> Pyruvate + Ammonia + Thiocysteine (R02408, EC 4.4.1.13). Catalysed by cysteine-S-conjugate beta-lyase: metC; cysteine-S-conjugate beta-lyase: Sant_1675.
- L-Cysteate <=> 3-Sulfopyruvate. L-Cysteate + 2-Oxoglutarate <=> 3-Sulfopyruvate + L-Glutamate (R02433, EC 2.6.1.1). Catalysed by aspartate aminotransferase: Sant_1553, aatA, Sant_3093; aspartate aminotransferase: aspC.
- D-Alanine <=> D-Alanyl-D-alanine. ATP + 2 D-Alanine <=> ADP + Orthophosphate + D-Alanyl-D-alanine (R01150, EC 6.3.2.4). Catalysed by D-alanine-D-alanine ligase: ddl (Sant_1380), ddl2 (Sant_2741).
- Pyruvate <=> Mercaptopyruvate. Mercaptopyruvate + Thioredoxin <=> Hydrogen sulfide + Pyruvate + Thioredoxin disulfide (R03105, EC 2.8.1.2). Catalysed by thiosulfate/3-mercaptopyruvate sulfurtransferase: Sant_1128.
- L-Cysteine <=> D-Cysteine (R00903, EC 5.1.1.10). Catalysed by amino-acid racemase: Sant_1269.
- D-Cysteine <=> Pyruvate. D-Cysteine + H2O <=> Hydrogen sulfide + Ammonia + Pyruvate (R01874, EC 4.4.1.15). Catalysed by D-cysteine desulfhydrase: yedO (Sant_2723).
- Pyruvate <=> Acetate. Pyruvate + Ubiquinone + H2O <=> Acetate + Ubiquinol + CO2 (R03145, EC 1.2.5.1). Catalysed by pyruvate dehydrogenase (quinone): Sant_2424, poxB (Sant_2655).
- 3-Sulfinylpyruvate <=> 3-Sulfino-L-alanine. 3-Sulfino-L-alanine + 2-Oxoglutarate <=> 3-Sulfinylpyruvate + L-Glutamate (R02619, EC 2.6.1.1). Catalysed by aspartate aminotransferase: Sant_1553, aatA, Sant_3093; aspartate aminotransferase: aspC.
- L-Cysteine + [Enzyme]-cysteine <=> [Enzyme]-S-sulfanylcysteine. [Enzyme]-cysteine + L-Cysteine <=> [Enzyme]-S-sulfanylcysteine + L-Alanine (R07460, EC 2.8.1.7). Catalysed by cysteine desulfurase: iscS (Sant_1125).
- Pyruvate <=> (R)-Lactate. (R)-Lactate + Quinone <=> Pyruvate + Hydroquinone (R11591, EC 1.1.5.12). Catalysed by D-lactate dehydrogenase (quinone): Sant_2282.
- Mercaptopyruvate <=> L-Cysteine. L-Cysteine + 2-Oxoglutarate <=> Mercaptopyruvate + Glutamate (R00896, EC 2.6.1.1). Catalysed by aspartate aminotransferase: Sant_1553, aatA, Sant_3093; aspartate aminotransferase: aspC.
- Phosphoenolpyruvate <=> Pyruvate. Nucleoside triphosphate + Pyruvate <=> NDP + Phosphoenolpyruvate (R02320, EC 2.7.1.40). Catalysed by pyruvate kinase: pykA, Sant_1956, pykF.
- Oxaloacetate <=> L-Aspartate. L-Aspartate + H2O + Oxygen <=> Oxaloacetate + Ammonia + Hydrogen peroxide (R00357, EC 1.4.3.16). Catalysed by L-aspartate oxidase: nadB.
- 2-Oxoglutarate <=> Succinyl-CoA. 2-Oxoglutarate + CoA + NAD+ <=> Succinyl-CoA + CO2 + NADH + H+ (R08549, EC 1.2.1.105). Catalysed by 2-oxoglutarate dehydrogenase E1 component: sucA; dihydrolipoyl dehydrogenase: lpdA; 2-oxoglutarate dehydrogenase E2 component (dihydrolipoamide succinyltransferase): sucB.
- L-Glutamine <=> D-Glutamine (R00579, EC 5.1.1.10). Catalysed by amino-acid racemase: Sant_1269.
- (3S)-Citramalyl-CoA <=> Itaconyl-CoA. (3S)-Citramalyl-CoA <=> Itaconyl-CoA + H2O (R02491, EC 4.2.1.56). Catalysed by itaconyl-CoA hydratase: Sant_0822.
- Long-chain acyl-[acyl-carrier protein] <=> 5'-Methylthioadenosine. Acyl-[acyl-carrier protein] + S-Adenosyl-L-methionine <=> Acyl-carrier protein + 5'-Methylthioadenosine + N-Acyl-L-homoserine lactone (R08940, EC 2.3.1.184). Catalysed by acyl homoserine lactone synthase: ypeI (Sant_3588).
- 5'-Methylthioadenosine <=> 5'-S-Methyl-5'-thioinosine. 5'-Methylthioadenosine + H2O <=> 5'-S-Methyl-5'-thioinosine + Ammonia (R09660, EC 3.5.4.31). Catalysed by 5-methylthioadenosine/S-adenosylhomocysteine deaminase: Sant_P0262.
- (S)-3-Hydroxyisobutyrate <=> (S)-Methylmalonate semialdehyde. (S)-3-Hydroxyisobutyrate + NAD+ <=> (S)-Methylmalonate semialdehyde + NADH + H+ (R05066, EC 1.1.1.31). Catalysed by 3-hydroxyisobutyrate dehydrogenase: Sant_1141, Sant_P0353.
- (S)-Methylmalonate semialdehyde <=> Methylmalonate. (S)-Methylmalonate semialdehyde + NAD+ + H2O <=> Methylmalonate + NADH + H+ (R03869, EC 1.2.1.3). Catalysed by aldehyde dehydrogenase (NAD+): Sant_0684, Sant_P0356.
- (9Z,12Z,15Z)-Octadecatrienoic acid <=> Phosphatidylcholine. Phosphatidylcholine + H2O <=> 1-Acyl-sn-glycero-3-phosphocholine + (9Z,12Z,15Z)-Octadecatrienoic acid (R07859, EC 3.1.1.4). Catalysed by phospholipase A1/A2: pldA (Sant_0339).
- (9Z,12Z,15Z)-Octadecatrienoic acid <=> Phosphatidylcholine. Phosphatidylcholine + H2O <=> 2-Acyl-sn-glycero-3-phosphocholine + (9Z,12Z,15Z)-Octadecatrienoic acid (R07860, EC 3.1.1.32). Catalysed by phospholipase A1/A2: pldA.
- D-Phenylalanine <=> Phenylpyruvate. D-Phenylalanine + H2O + Quinone <=> Phenylpyruvate + Ammonia + Hydroquinone (R01374, EC 1.4.5.1). Catalysed by D-amino-acid dehydrogenase: dadA (Sant_1805).
- Mandelonitrile <=> Prunasin. Prunasin + H2O <=> Mandelonitrile + D-Glucose (R02558, EC 3.2.1.21). Catalysed by beta-glucosidase: Sant_2702; beta-glucosidase: Sant_2340.
- Prunasin <=> Amygdalin. Prunasin + D-Glucose <=> Amygdalin + H2O (R02985, EC 3.2.1.21). Catalysed by beta-glucosidase: Sant_2702; beta-glucosidase: Sant_2340.
- Quercetin <=> Isoquercitrin. Isoquercitrin + H2O <=> Quercetin + beta-D-Glucose (R13065, EC 3.2.1.21). Catalysed by beta-glucosidase: Sant_2702; beta-glucosidase: Sant_2340.
- Itaconate <=> Itaconyl-CoA. ATP + Itaconate + CoA <=> ADP + Orthophosphate + Itaconyl-CoA (R02404, EC 6.2.1.5). Catalysed by succinyl-CoA synthetase alpha subunit: sucD; succinyl-CoA synthetase beta subunit: sucC.
- Glycerone phosphate <=> Methylglyoxal. Glycerone phosphate <=> Methylglyoxal + Orthophosphate (R01016, EC 4.2.3.3). Catalysed by methylglyoxal synthase: mgsA (Sant_2588).
- D-Ribulose 5-phosphate <=> D-Ribulose. ATP + D-Ribulose <=> ADP + D-Ribulose 5-phosphate (R01526, EC 2.7.1.16, 2.7.1.47). Catalysed by L-ribulokinase: araB (Sant_2020); D-ribulokinase: Sant_0308.
- GTP <=> GMP. GTP + H2O <=> GMP + Diphosphate (R00426, EC 3.6.1.9). Catalysed by nucleoside triphosphate diphosphatase: mazG.
- GTP <=> Guanosine 3'-diphosphate 5'-triphosphate. ATP + GTP <=> AMP + Guanosine 3'-diphosphate 5'-triphosphate (R00429, EC 2.7.6.5). Catalysed by GTP pyrophosphokinase: relA (Sant_3264); GTP diphosphokinase / guanosine-3',5'-bis(diphosphate) 3'-diphosphatase: spoT (Sant_4064).
- Guanosine 3'-diphosphate 5'-triphosphate <=> Guanosine 3',5'-bis(diphosphate). Guanosine 3'-diphosphate 5'-triphosphate + H2O <=> Guanosine 3',5'-bis(diphosphate) + Orthophosphate (R03409, EC 3.6.1.11, 3.6.1.40). Catalysed by exopolyphosphatase / guanosine-5'-triphosphate,3'-diphosphate pyrophosphatase: gppA (Sant_0285), ppx (Sant_1197).
- Guanosine 3',5'-bis(diphosphate) <=> GDP. Guanosine 3',5'-bis(diphosphate) + H2O <=> GDP + Diphosphate (R00336, EC 3.1.7.2). Catalysed by GTP diphosphokinase / guanosine-3',5'-bis(diphosphate) 3'-diphosphatase: spoT.
- GDP <=> GTP. GTP + Pyruvate <=> GDP + Phosphoenolpyruvate (R00430, EC 2.7.1.40). Catalysed by pyruvate kinase: pykA, Sant_1956, pykF.
- GTP <=> 3',5'-Cyclic GMP. GTP <=> 3',5'-Cyclic GMP + Diphosphate (R00434, EC 4.6.1.1). Catalysed by adenylate cyclase, class 1: cyaA (Sant_0328).
- Guanine <=> GMP. GMP + Diphosphate <=> Guanine + 5-Phospho-alpha-D-ribose 1-diphosphate (R01229, EC 2.4.2.22, 2.4.2.8). Catalysed by hypoxanthine phosphoribosyltransferase: hpt (Sant_3316); xanthine phosphoribosyltransferase: gpt (Sant_3146).
- Xanthine <=> Xanthosine 5'-phosphate. Xanthosine 5'-phosphate + Diphosphate <=> Xanthine + 5-Phospho-alpha-D-ribose 1-diphosphate (R02142, EC 2.4.2.22, 2.4.2.8). Catalysed by hypoxanthine phosphoribosyltransferase: hpt; xanthine phosphoribosyltransferase: gpt.
- Xanthosine 5'-phosphate <=> Xanthosine. Xanthosine 5'-phosphate + H2O <=> Xanthosine + Orthophosphate (R02719, EC 3.1.3.5). Catalysed by 5'/3'-nucleotidase: surE.
- Xanthosine <=> Xanthine. Xanthosine + Orthophosphate <=> Xanthine + alpha-D-Ribose 1-phosphate (R02297, EC 2.4.2.1). Catalysed by purine-nucleoside phosphorylase: deoD; purine/pyrimidine-nucleoside phosphorylase: Sant_3047.
- dGTP <=> dGMP. dGTP + H2O <=> dGMP + Diphosphate (R01855, EC 3.6.1.-). Catalysed by XTP/dITP diphosphohydrolase: rdgB (Sant_0739).
- dGTP <=> Deoxyguanosine. dGTP + H2O <=> Deoxyguanosine + Triphosphate (R01856, EC 3.1.5.1). Catalysed by dGTPase: dgt (Sant_3279).
- Deoxyguanosine <=> dGMP. dGMP + H2O <=> Deoxyguanosine + Orthophosphate (R01968, EC 3.1.3.5, 3.1.3.89). Catalysed by 5'/3'-nucleotidase: surE; 5'-deoxynucleotidase: yfbR (Sant_1339).
- Deoxyguanosine <=> Guanine. Deoxyguanosine + Orthophosphate <=> Guanine + 2-Deoxy-D-ribose 1-phosphate (R01969, EC 2.4.2.1). Catalysed by purine-nucleoside phosphorylase: deoD.
- GTP <=> dGTP. GTP + Formate <=> dGTP + CO2 + H2O (R11633, EC 1.1.98.6). Catalysed by ribonucleoside-triphosphate reductase (formate): Sant_3837.
- Dihydrofolate <=> Folate. Dihydrofolate + NAD+ <=> Folate + NADH + H+ (R02235, EC 1.5.1.3). Catalysed by dihydrofolate reductase: folA.
- Folate <=> Tetrahydrofolate. Tetrahydrofolate + 2 NAD+ <=> Folate + 2 NADH + 2 H+ (R00937, EC 1.5.1.3). Catalysed by dihydrofolate reductase: folA.
- Tetrahydrofolate <=> 10-Formyltetrahydrofolate. 10-Formyltetrahydrofolate + H2O <=> Formate + Tetrahydrofolate (R00944, EC 3.5.1.10). Catalysed by formyltetrahydrofolate deformylase: purU (Sant_1826).
- Folinic acid <=> 5,10-Methenyltetrahydrofolate. ATP + Folinic acid + H+ <=> ADP + Orthophosphate + 5,10-Methenyltetrahydrofolate (R02301, EC 6.3.3.2). Catalysed by 5-formyltetrahydrofolate cyclo-ligase: ygfA (Sant_0772).
- Tetrahydrofolate <=> 10-Formyltetrahydrofolate. L-Methionyl-tRNA + 10-Formyltetrahydrofolate <=> Tetrahydrofolate + N-Formylmethionyl-tRNA (R03940, EC 2.1.2.9). Catalysed by methionyl-tRNA formyltransferase: fmt (Sant_0461).
- Tetrahydrofolate <=> 5,10-Methenyltetrahydrofolate. 5'-Phosphoribosylglycinamide + 5,10-Methenyltetrahydrofolate + H2O <=> 5'-Phosphoribosyl-N-formylglycinamide + Tetrahydrofolate (R04326, EC 2.1.2.2). Catalysed by phosphoribosylglycinamide formyltransferase 1: purN.
- Folate <=> Tetrahydrofolate. Tetrahydrofolate + 2 NADP+ <=> Folate + 2 NADPH + 2 H+ (R00940, EC 1.5.1.3). Catalysed by dihydrofolate reductase: folA.
- Dihydrofolate <=> Folate. Dihydrofolate + NADP+ <=> Folate + NADPH + H+ (R02236, EC 1.5.1.3). Catalysed by dihydrofolate reductase: folA.
- Thiosulfate <=> Sulfite. Thiosulfate + Cyanide ion <=> Sulfite + Thiocyanate (R01931, EC 2.8.1.1). Catalysed by thiosulfate/3-mercaptopyruvate sulfurtransferase: Sant_1128; thiosulfate sulfurtransferase: glpE (Sant_0356).
- P1,P4-Bis(5'-adenosyl)tetraphosphate <=> ADP. P1,P4-Bis(5'-adenosyl)tetraphosphate + H2O <=> 2 ADP (R00125, EC 3.6.1.41). Catalysed by bis(5'-nucleosyl)-tetraphosphatase (symmetrical): apaH (Sant_3387).
- AMP <=> Adenine. AMP + H2O <=> Adenine + D-Ribose 5-phosphate (R00182, EC 3.2.2.4). Catalysed by AMP nucleosidase: Sant_2286; pyrimidine/purine-5'-nucleotide nucleosidase: ygdH (Sant_0885).
